One subsystem of Lactobacillus ruminis strain DPC 6830 (Tjmoutinho/Lactobacillus), a genome-scale metabolic model of Ligilactobacillus ruminis: 10 reactions and 14 genes.
The model file names no subsystems; reactions are grouped by the subsystem or pathway that their identifiers have in BiGG, VMH, KEGG or MetaCyc, so a group may be only a fragment of its pathway.

reaction | equation | compartment | EC | gene rule | PMID
Nicotinamide amidohydrolase | H2O + Nicotinamide => NH3 + Niacin | cytosol | 3.5.1.19, 3.5.1.4 | 1623_._11_._peg_._2255 | -
Nicotinate D-ribonucleotide:diphosphate phosphoribosyltransferase | PPi + Nicotinate ribonucleotide <=> PRPP + Niacin | cytosol | 2.4.2.11 | 1623_._11_._peg_._1362 | -
Nicotinate-nucleotide:pyrophosphate phosphoribosyltransferase (carboxylating) | H+ + PRPP + Quinolinate => CO2 + PPi + Nicotinate ribonucleotide | cytosol | 2.4.2.19 | (1623_._11_._peg_._1981 or 1623_._11_._peg_._282 or 1623_._11_._peg_._283 or 1623_._11_._peg_._284 or 1623_._11_._peg_._285) or 1623_._11_._peg_._1726 | -
ATP:nicotinamide-nucleotide adenylyltransferase | ATP + Nicotinate ribonucleotide <=> PPi + Deamido-NAD | cytosol | 2.7.7.1, 2.7.7.18 | 1623_._11_._peg_._613 or 1623_._11_._peg_._613 | -
deamido-NAD+:ammonia ligase (AMP-forming) | ATP + NH3 + Deamido-NAD => NAD + PPi + AMP + 2 H+ | cytosol | 6.3.1.5, 6.3.5.1 | 1623_._11_._peg_._1037 | -
ATP:N-ribosylnicotinamide 5'-phosphotransferase | ATP + N-Ribosylnicotinamide <=> ADP + H+ + Nicotinamide ribonucleotide | cytosol | 2.7.1.22 | 1623_._11_._peg_._238 | -
ATP:nicotinamide-nucleotide adenylyltransferase | ATP + Nicotinamide ribonucleotide <=> NAD + PPi | cytosol | 2.7.7.1, 2.7.7.18 | 1623_._11_._peg_._613 | -
ATP:NAD+ 2'-phosphotransferase | ATP + NAD <=> NADP + ADP + H+ | cytosol | 2.7.1.23 | 1623_._11_._peg_._1528 | -
L-aspartate:oxygen oxidoreductase | O2 + L-Aspartate => H2O2 + H+ + Iminoaspartate | cytosol | 1.4.3.16 | 1623_._11_._peg_._1982 | -
glycerone phosphate:iminosuccinate alkyltransferase (cyclizing) | Glycerone-phosphate + Iminoaspartate => 2 H2O + Phosphate + Quinolinate | cytosol | 2.5.1.72 | 1623_._11_._peg_._1983 | -

Genes: 1623_._11_._peg_._1983, 1623_._11_._peg_._1981, 1623_._11_._peg_._282, 1623_._11_._peg_._283, 1623_._11_._peg_._284, 1623_._11_._peg_._285, 1623_._11_._peg_._1726, 1623_._11_._peg_._2255, 1623_._11_._peg_._613, 1623_._11_._peg_._1362, 1623_._11_._peg_._238, 1623_._11_._peg_._1528, 1623_._11_._peg_._1982, 1623_._11_._peg_._1037

Subsystem: Nicotinate and nicotinamide metabolism